Path2Models BMID000000142764: genome-scale metabolic model of Chlamydia trachomatis serovar E (strain E/11023)
Generated automatically from KEGG and MetaCyc with the SuBliMinaL Toolbox for the Path2Models project (PMID 24180668). The file also holds 918 placeholder transport steps without genes, one for each metabolite, which are not listed.

The model has 820 reactions, 1776 metabolites and 454 genes. Metabolites by compartment: intracellular 872, extracellular 871, biomass 33.
The model assigns no subsystems; reactions are grouped by the KEGG pathway of their KEGG reaction, so a group may be only a fragment of its pathway. Arrows are two-way because the pipeline did not curate directions.

Subsystems (reactions, genes):
- Reactions with no subsystem: 364, 151
- Purine metabolism: 48, 38
- Pyrimidine metabolism: 45, 36
- Fatty acid biosynthesis: 43, 11
- Glycolysis / Gluconeogenesis: 27, 32
- Aminoacyl-tRNA biosynthesis: 26, 42
- Pyruvate metabolism: 23, 25
- Citrate cycle (TCA cycle): 21, 19
- One carbon pool by folate: 21, 8
- Carbon fixation in photosynthetic organisms: 18, 20
- Phenylalanine, tyrosine and tryptophan biosynthesis: 17, 18
- Pentose phosphate pathway: 15, 20
- Carbon fixation pathways in prokaryotes: 15, 21
- Terpenoid backbone biosynthesis: 15, 18
- Valine, leucine and isoleucine degradation: 14, 10
- Peptidoglycan biosynthesis: 13, 15
- Folate biosynthesis: 13, 6
- Biotin metabolism: 13, 7
- Porphyrin and chlorophyll metabolism: 13, 20
- Methane metabolism: 12, 16
- Amino sugar and nucleotide sugar metabolism: 12, 17
- Ubiquinone and other terpenoid-quinone biosynthesis: 12, 4
- Lysine biosynthesis: 12, 16
- Glycerophospholipid metabolism: 12, 21
- Lipopolysaccharide biosynthesis: 12, 16
- Glycine, serine and threonine metabolism: 10, 15
- Riboflavin metabolism: 10, 10
- Starch and sucrose metabolism: 9, 10
- Glyoxylate and dicarboxylate metabolism: 8, 5
- Fructose and mannose metabolism: 7, 9
- Biosynthesis of unsaturated fatty acids: 7, 4
- Valine, leucine and isoleucine biosynthesis: 7, 2
- Pantothenate and CoA biosynthesis: 7, 5
- Cysteine and methionine metabolism: 5, 6
- Selenocompound metabolism: 5, 3
- Sulfur metabolism: 5, 2
- Galactose metabolism: 5, 2
- Butanoate metabolism: 5, 6
- Glutathione metabolism: 4, 5
- Alanine, aspartate and glutamate metabolism: 4, 3
- Nicotinate and nicotinamide metabolism: 4, 2
- Lipoic acid metabolism: 4, 5
- Propanoate metabolism: 3, 6
- D-Glutamine and D-glutamate metabolism: 3, 3
- Thiamine metabolism: 3, 5
- Glucosinolate biosynthesis: 3, 1
- Lysine degradation: 2, 3
- Glycerolipid metabolism: 2, 7
- Monoterpenoid biosynthesis: 2, 0
- Inositol phosphate metabolism: 1, 2
- Pentose and glucuronate interconversions: 1, 2
- Cyanoamino acid metabolism: 1, 2
- Benzoxazinoid biosynthesis: 1, 2
- Tetracycline biosynthesis: 1, 4
- Aflatoxin biosynthesis: 1, 4
- Zeatin biosynthesis: 1, 1
- Biosynthesis of ansamycins: 1, 1
- Toluene degradation: 1, 1
- Arginine and proline metabolism: 1, 1
- Fatty acid elongation: 1, 0
- Phenylalanine metabolism: 1, 1
- Tropane, piperidine and pyridine alkaloid biosynthesis: 1, 1
- D-Alanine metabolism: 1, 1
- alpha-Linolenic acid metabolism: 1, 1

Biomass reaction BIOMASS_REACTION: glycine + L-tyrosine zwitterion + L-aspartate(1-) + L-lysinium(1+) + L-threonine zwitterion + L-isoleucine zwitterion + L-leucine zwitterion + L-valine zwitterion + L-argininium(1+) + L-asparagine zwitterion + glutamate(1-) + L-glutamine zwitterion + L-proline + L-histidine zwitterion + L-alanine zwitterion + L-serine + L-cysteine zwitterion + L-methionine zwitterion + L-phenylalanine + L-tryptophan zwitterion + AMP + GMP(3-) + CMP + UMP(2-) + dAMP + dGMP(2-) + dCMP(2-) + dTMP + glycogen + ATP => ADP + phosphate + biomass